One subsystem of 682147.3 (emmamglass/Gardnerella_Pangenome), a genome-scale metabolic model of Gardnerella vaginalis AMD: 5 reactions and 8 genes.
The model file names no subsystems; reactions are grouped by the subsystem or pathway that their identifiers have in BiGG, VMH, KEGG or MetaCyc, so a group may be only a fragment of its pathway.
Identifiers like gva:HMPREF0424_0678 are KEGG genes, often of other species, which seem to stand in for this genome's matching genes.

- Glycerol-3-phosphate + H2O => Glycerol + Phosphate in the cytosol. Sn-Glycerol-3-Phosphate Phosphohydrolase (EC 3.1.3.21), encoded by gva:HMPREF0424_0678 or gom:D7316_01316.
- Diglucosyl-diacylglycerol + Phosphatidylglycerol <=> Glycerophosphoglycoglycerolipid + 1,2-Diacyl-sn-glycerol in the cytosol. Phosphatidylglycerol:Membrane-Derived-Oligosaccharide-D-Glucose Glycerophosphotransferase (EC 2.7.8.20), encoded by clj:CLJU_c08770.
- 1,2-Diacyl-sn-glycerol + ATP <=> ADP + H+ + 1,2-diacyl-sn-glycerol 3-phosphate in the cytosol. ATP:1,2-diacylglycerol 3-phosphotransferase (EC 2.7.1.107), encoded by apr:Apre_0330 or bado:BBMN23_0398.
- CoA + 2 H+ + 1,2-diacyl-sn-glycerol 3-phosphate <=> 1-Acyl-sn-glycerol 3-phosphate + Acyl-CoA in the cytosol. Acyl-Coa:1-Acyl-Sn-Glycerol-3-Phosphate 2-O-Acyltransferase (EC 2.3.1.51), encoded by aey:CDG81_06980 or gva:HMPREF0424_0688.
- UDP-glucose + 1,2-Diacyl-sn-glycerol <=> Glcbeta1->3acyl2Gro + UDP in the cytosol. UDPglucose:1,2-diacylglycerol 3-D-glucosyltransferase (EC 2.4.1.157, 2.4.1.336), encoded by gva:HMPREF0424_1138.

Genes: apr:Apre_0330, bado:BBMN23_0398, gva:HMPREF0424_0678, gom:D7316_01316, aey:CDG81_06980, gva:HMPREF0424_0688, clj:CLJU_c08770, gva:HMPREF0424_1138

Subsystem: Glycerolipid metabolism